One subsystem of 2702.525 (emmamglass/bacterialvaginosis_interactions), a genome-scale metabolic model of Gardnerella vaginalis: 4 reactions and 1 gene.
The model file names no subsystems; reactions are grouped by the subsystem or pathway that their identifiers have in BiGG, VMH, KEGG or MetaCyc, so a group may be only a fragment of its pathway.
Gene identifiers with a prefix, such as metg:HT051_02635, appear to be sequence matches in KEGG and can belong to other species.

1. Glycochenodeoxycholate amidohydrolase, EC 3.5.1.24
   Glycochenodeoxycholate + H2O <-> Chenodiol + Glycine  (cytosol)
   Genes: metg:HT051_02635

2. Glycocholate amidohydrolase, EC 3.5.1.24
   Glycocholate + H2O <-> Cholate + Glycine  (cytosol)
   Genes: metg:HT051_02635

3. Taurocholate amidohydrolase, EC 3.5.1.24
   Taurocholate + H2O <-> Taurine + Cholate  (cytosol)
   Genes: metg:HT051_02635

4. chenodeoxycholoyltaurine amidohydrolase, EC 3.5.1.24, 3.5.1.74
   Taurochenodeoxycholate + H2O <-> Taurine + Chenodiol  (cytosol)
   Genes: metg:HT051_02635

Subsystem: Primary bile acid biosynthesis